Pathway: RNA degradation - Porphyromonas gingivalis W83
KEGG pathway pgi03018
Organism: Porphyromonas gingivalis W83 (Prokaryotes > Bacteria > Bacteroidota > Porphyromonas)
Derived from the reference map by orthology, which does not show that the pathway is active here.
Class: Genetic Information Processing > Folding, sorting and degradation

The correct processing, quality control and turnover of cellular RNA molecules are critical to many aspects in the expression of genetic information. In eukaryotes, two major pathways of mRNA decay exist and both pathways are initiated by poly(A) shortening of the mRNA. In the 5' to 3' pathway, this is followed by decapping which then permits the 5' to 3' exonucleolytic degradation of transcripts. In the 3' to 5' pathway, the exosome, a large multisubunit complex, plays a key role. The exosome exists in archaeal cells, too. In bacteria, endoribonuclease E, a key enzyme involved in RNA decay and processing, organizes a protein complex called degradosome. RNase E or R interacts with the phosphate-dependent exoribonuclease polynucleotide phosphorylase, DEAD-box helicases, and additional factors in the RNA-degrading complex.

## Genes
eno (PG_1824): enolase [K01689; EC 4.2.1.11]
pnpA (PG_0766): polyribonucleotide nucleotidyltransferase [K00962; EC 2.7.7.8]
PG_2099: ATP-dependent RNA helicase, DEAD/DEAH box family [K11927; EC 5.6.2.7]
vacB (PG_1721): ribonuclease R [K12573; EC 3.1.13.1]
PG_0086: ATP-dependent RNA helicase, DEAD/DEAH box family [K05592; EC 5.6.2.7]
recQ-1 (PG_0416): ATP-dependent DNA helicase RecQ [K03654; EC 5.6.2.4]
recQ-2 (PG_1831): ATP-dependent DNA helicase RecQ [K03654; EC 5.6.2.4]
rho (PG_0332): transcription termination factor Rho [K03628]
PG_0401: KH/HDIG domain protein [K18682; EC 3.1.-.-]
dnaK (PG_1208): dnaK protein [K04043]
groEL (PG_0520): chaperonin, 60 kDa [K04077; EC 5.6.1.7]
ppk (PG_1885): polyphosphate kinase [K00937; EC 2.7.4.1]
PG_0801: polyA polymerase family protein [K00974; EC 2.7.7.72, 3.1.3.-, 3.1.4.-]
